Glycolysis/gluconeogenesis in Staphylococcus aureus subsp aureus 21343
Subsystem of AGORA2 Staphylococcus aureus subsp aureus 21343, a genome-scale metabolic model of Staphylococcus aureus subsp aureus 21343, version 2.01. It holds 32 reactions and 31 genes.

1. 6-phospho-beta-glucosidase (6PHBG), EC 3.2.1.86
   H2O + Salicin 6-phosphate => 2-(Hydroxymethyl)phenol + D-Glucose 6-phosphate  (cytosol)
   Genes: SA21343_RS13390
   MetaNetX MNXR68225

2. alpha-D-Glucose 6-phosphate ketol-isomerase (G6PI), EC 5.3.1.9
   D-Glucose 6-phosphate <=> beta-D-glucose 6-phosphate  (cytosol)
   Genes: SA21343_RS05490
   MetaNetX MNXR69084

3. beta-D-Glucose 6-phosphate ketol-isomerase (G6PI3), EC 5.3.1.9
   beta-D-glucose 6-phosphate <=> D-Fructose 6-phosphate  (cytosol)
   Genes: SA21343_RS05490
   MetaNetX MNXR82946

4. Phosphofructokinase (PFK), EC 2.7.1.11
   ATP + D-Fructose 6-phosphate => ADP + D-Fructose 1,6-bisphosphate + H+  (cytosol)
   Genes: 904773.3.777_22.peg
   MetaNetX MNXR102507

5. Fructose-Bisphosphate Aldolase (FBA), EC 4.1.2.13
   D-Fructose 1,6-bisphosphate <=> Dihydroxyacetone phosphate + Glyceraldehyde 3-phosphate  (cytosol)
   Genes: 904773.3.1104_5.peg or 904773.3.613_4.peg
   Rhea 14732; KEGG R01068; MetaNetX MNXR99459

6. Triose-Phosphate Isomerase (TPI), EC 5.3.1.1
   Dihydroxyacetone phosphate <=> Glyceraldehyde 3-phosphate  (cytosol)
   Genes: 904773.3.833_45.peg
   KEGG R01015; MetaNetX MNXR104918

7. Glyceraldehyde-3-Phosphate Dehydrogenase (GAPD), EC 1.2.1.12, 1.2.1.59
   Glyceraldehyde 3-phosphate + NAD+ + phosphate <=> 3-Phospho-D-glyceroyl phosphate + H+ + NADH  (cytosol)
   Rhea 10303; KEGG R01061; MetaNetX MNXR100040

8. Acylphosphatase (ACYP), EC 3.6.1.7
   3-Phospho-D-glyceroyl phosphate + H2O => 3-Phospho-D-glycerate + H+ + phosphate  (cytosol)
   Genes: SA21343_RS16085
   KEGG R01515; MetaNetX MNXR95410

9. Phosphoglycerate Kinase (PGK), EC 2.7.2.3
   3-Phospho-D-glycerate + ATP <=> 3-Phospho-D-glyceroyl phosphate + ADP  (cytosol)
   Genes: 904773.3.832_30.peg
   Rhea 14804; KEGG R01512; MetaNetX MNXR102538

10. Phosphoglycerate Mutase (PGM), EC 5.4.2.1, 5.4.2.11, 5.4.2.12
   D-Glycerate 2-phosphate <=> 3-Phospho-D-glycerate  (cytosol)
   Genes: 904773.3.2257_33.peg or 904773.3.834_34.peg
   Rhea 15904; KEGG R01518; MetaNetX MNXR102547

11. Fructose-Bisphosphatase (FBP), EC 3.1.3.11
   D-Fructose 1,6-bisphosphate + H2O => D-Fructose 6-phosphate + phosphate  (cytosol)
   Genes: 904773.3.959_9.peg
   MetaNetX MNXR99465

12. Glucose-6-Phosphate Isomerase (PGI), EC 5.3.1.9
   D-Glucose 6-phosphate <=> D-Fructose 6-phosphate  (cytosol)
   Genes: 904773.3.251_27.peg
   MetaNetX MNXR102535

13. Phosphoglucomutase (PGMT), EC 5.4.2.2, 5.4.2.5, 5.4.2.8
   D-Glucose 1-phosphate <=> D-Glucose 6-phosphate  (cytosol)
   KEGG R08639; MetaNetX MNXR102548

14. Salicin 6 phosphate glucohydrolase (6PHBG2), EC 3.2.1.86
   H2O + Salicin 6-phosphate => 2-(Hydroxymethyl)phenol + beta-D-glucose 6-phosphate  (cytosol)
   Genes: SA21343_RS13390
   MetaNetX MNXR54928

15. Arbutin 6-phosphate glucohydrolase (AB6PGH), EC 3.2.1.86
   Arbutin 6-phosphate + H2O => D-Glucose 6-phosphate + Hydroquinone  (cytosol)
   Genes: SA21343_RS13390
   MetaNetX MNXR80352

16. Arbutin 6-phosphate glucohydrolase (AB6PGH2), EC 3.2.1.86
   Arbutin 6-phosphate + H2O => beta-D-glucose 6-phosphate + Hydroquinone  (cytosol)
   Genes: SA21343_RS13390
   MetaNetX MNXR79708

17. alcohol dehydrogenase (ethanol) (ALCD2x), EC 1.1.1.1, 1.1.1.71
   Ethanol + NAD+ <=> Acetaldehyde + H+ + NADH  (cytosol)
   Genes: SA21343_RS13940 or SA21343_RS17575
   Rhea 25293; KEGG R00754; MetaNetX MNXR95725

18. Aldehyde Dehydrogenase (Acetaldehyde, NAD) (ALDD2x), EC 1.2.1.3, 1.2.1.5
   Acetaldehyde + H2O + NAD+ => Acetate + 2 H+ + NADH  (cytosol)
   Genes: SA21343_RS15205 or SA21343_RS09805
   Rhea 25297; KEGG R00710; MetaNetX MNXR95749

19. Acetyl Coenzyme A Synthetase (ACS), EC 6.2.1.1
   Acetate + ATP + CoA => Acetyl-CoA + AMP + Diphosphate  (cytosol)
   Genes: SA21343_RS14740
   Rhea 23179; KEGG R00235; MetaNetX MNXR95413

20. pyruvate dehydrogenase (dihydrolipoamide) reversible (PDHbr), EC 2.3.1.12
   S-Acetyldihydrolipoamide + CoA <=> Acetyl-CoA + dihydrolipoamide  (cytosol)
   Genes: SA21343_RS06315
   MetaNetX MNXR55828

21. pyruvate dehydrogenase (dihydrolipoamide dehydrogenase) (PDHc), EC 1.8.1.4
   dihydrolipoamide + NAD+ => H+ + lipoamide + NADH  (cytosol)
   Genes: SA21343_RS14135 or SA21343_RS06310 or SA21343_RS11255
   MetaNetX MNXR55548

22. Thiamin diphosphate carboxylase (THMPPC)
   Acetaldehyde + Thiamine diphosphate <=> Hydroxy ethyl Thiamin diphosphate  (cytosol)
   Genes: SA21343_RS13750
   MetaNetX MNXR73687

23. aldehyde dehydrogenase D glyceraldehyde NAD (ALDD8x)
   D-Glyceraldehyde + H2O + NAD+ => D-glycerate + 2 H+ + NADH  (cytosol)
   Genes: SA21343_RS09805 or SA21343_RS15205

24. 6-phospho-beta-glucosidase (BGLA1), EC 3.2.1.86
   6-Phospho-beta-D-glucosyl-(1,4)-D-glucose + H2O => D-Glucose 6-phosphate + D-glucose  (cytosol)
   Genes: SA21343_RS13390
   MetaNetX MNXR93692

25. aldose 1-epimerase (glucose), reversible (GALM1r), EC 5.1.3.3
   beta D-glucose <=> D-glucose  (cytosol)
   Genes: SA21343_RS10640
   MetaNetX MNXR93728

26. Hexokinase (D-Glucose:ATP) (HEX1), EC 2.7.1.1, 2.7.1.2
   ATP + D-glucose => ADP + D-Glucose 6-phosphate + H+  (cytosol)
   Genes: SA21343_RS14270
   Rhea 17828; KEGG R00299; MetaNetX MNXR100612

27. Enolase (ENO), EC 4.2.1.11
   D-Glycerate 2-phosphate <=> H2O + Phosphoenolpyruvate  (cytosol)
   Genes: 904773.3.835_3.peg
   Rhea 10167; KEGG R00658; MetaNetX MNXR97932

28. Pyruvate Kinase (PYK), EC 2.7.1.40
   ADP + H+ + Phosphoenolpyruvate => ATP + Pyruvate  (cytosol)
   Genes: 904773.3.778_36.peg
   Rhea 18160; KEGG R00200; MetaNetX MNXR103371

29. L-Lactate Dehydrogenase (LDH_L), EC 1.1.1.27
   L-lactate + NAD+ <=> H+ + NADH + Pyruvate  (cytosol)
   Genes: SA21343_RS07255 or SA21343_RS13515
   Rhea 23447; KEGG R00703; MetaNetX MNXR101040

30. fructose-1-phosphate kinase (FRUK), EC 2.7.1.56
   ATP + D-Fructose 1-phosphate => ADP + D-Fructose 1,6-bisphosphate + H+  (cytosol)
   Genes: SA21343_RS17125 and SA21343_RS11720
   MetaNetX MNXR2301

31. ATPD-glucose 6-phosphotransferase (HEXb), EC 2.7.1.1
   ATP + beta D-glucose => ADP + beta-D-glucose 6-phosphate + H+  (cytosol)
   Genes: SA21343_RS14270
   MetaNetX MNXR5673

32. Phosphofructokinase (PFK_2), EC 2.7.1.11
   ATP + D-Tagatose 6-phosphate => ADP + H+ + D-Tagatose 1,6-biphosphate  (cytosol)
   Genes: (SA21343_RS17125 and SA21343_RS11720) or SA21343_RS08070
   MetaNetX MNXR4173

Genes: SA21343_RS13390, SA21343_RS14740, SA21343_RS16085, SA21343_RS13940, SA21343_RS17575, SA21343_RS15205, SA21343_RS09805, 904773.3.835_3.peg, 904773.3.1104_5.peg, 904773.3.613_4.peg, 904773.3.959_9.peg, SA21343_RS17125, SA21343_RS11720, SA21343_RS05490, SA21343_RS10640, SA21343_RS14270, SA21343_RS07255, SA21343_RS13515, SA21343_RS06315, SA21343_RS14135, SA21343_RS06310, SA21343_RS11255, 904773.3.777_22.peg, SA21343_RS08070, 904773.3.251_27.peg, 904773.3.832_30.peg, 904773.3.2257_33.peg, 904773.3.834_34.peg, 904773.3.778_36.peg, SA21343_RS13750, 904773.3.833_45.peg